Valine, leucine and isoleucine biosynthesis in an organism or community that the file does not name
Subsystem of Model Exported from COBRA Toolbox (jzavorskas/GCB_Diatom), a genome-scale metabolic model of an organism or community that the file does not name. It holds 36 reactions and 12 genes.

- 2 Pyruvate + H+ → CO2 + ALCTT in the vegetative cytoplasm. pyruvate:pyruvate acetaldehydetransferase (decarboxylating) (EC 2.2.1.6), encoded by A3776_RS09185 and (A3776_RS21415 or A3776_RS06445).
- NADPH + H+ + ALCTT → NADP + 2,3-Dihydroxy-isovalerate in the vegetative cytoplasm. 2,3-Dihydroxy-3-methylbutanoate:NADP+ oxidoreductase (isomerizing) (EC 1.1.1.86), encoded by A3776_RS18560.
- 2,3-Dihydroxy-isovalerate → H2O + 3-Methyl-2-oxobutanoate in the vegetative cytoplasm. 2,3-Dihydroxy-3-methylbutanoate hydro-lyase (EC 4.2.1.9), encoded by A3776_RS21355.
- H2O + Acetyl-CoA + 3-Methyl-2-oxobutanoate → CoA + H+ + 2-Isopropylmalate in the vegetative cytoplasm. acetyl-CoA:3-methyl-2-oxobutanoate C-acetyltransferase (thioester-hydrolysing, carboxymethyl-forming) (EC 2.3.3.13, 4.1.3.12), encoded by A3776_RS01920 or A3776_RS12855 or A3776_RS11620.
- 2-Isopropylmalate ⇌ H2O + 2-Isopropylmaleate in the vegetative cytoplasm. 2-Isopropylmalate hydro-lyase (EC 4.2.1.33), encoded by A3776_RS08885 and A3776_RS08890.
- 3-Isopropylmalate ⇌ H2O + 2-Isopropylmaleate in the vegetative cytoplasm. 3-Isopropylmalate hydro-lyase (EC 4.2.1.33), encoded by A3776_RS08885 and A3776_RS08890.
- Pyruvate + L-Valine ⇌ L-Alanine + 3-Methyl-2-oxobutanoate in the vegetative cytoplasm. L-Valine:pyruvate aminotransferase (EC 2.6.1.66), encoded by A3776_RS13260.
- NADP + 2,3-Dihydroxy-isovalerate ⇌ NADPH + H+ + 2-Oxo-3-hydroxyisovalerate in the vegetative cytoplasm. (R)-2,3-Dihydroxy-3-methylbutanoate:NADP+ oxidoreductase (isomerizing) (EC 1.1.1.86), encoded by A3776_RS18560.
- NADH + CO2 + 2-Oxobutyrate ⇌ NAD + D-erythro-3-Methylmalate in the vegetative cytoplasm. (2R,3S)-3-methylmalate:NAD+ oxidoreductase (EC 1.1.1.85), encoded by A3776_RS01705.
- H2O + Citraconate ⇌ D-erythro-3-Methylmalate in the vegetative cytoplasm. rxn02751, encoded by A3776_RS08885 and A3776_RS08890.
- H2O + Citraconate → D-Citramalate in the vegetative cytoplasm. (R)-2-Methylmalate hydro-lyase (EC 4.2.1.35), encoded by A3776_RS08885 and A3776_RS08890.
- NAD + 3-Isopropylmalate → NADH + H+ + 2-isopropyl-3-oxosuccinate in the vegetative cytoplasm. 3-Isopropylmalate:NAD+ oxidoreductase (EC 1.1.1.85), encoded by A3776_RS01705.
- H+ + 2-isopropyl-3-oxosuccinate → CO2 + 4MOP in the vegetative cytoplasm. 2-Oxo-4-methyl-3-carboxypentanoate decarboxylation, spontaneous (no gene).
- 2-Oxobutyrate + 2-Hydroxyethyl-ThPP ⇌ TPP + 2-Aceto-2-hydroxybutanoate in the vegetative cytoplasm. (S)-2-Aceto-2-hydroxybutanoate pyruvate-lyase (carboxylating) (EC 2.2.1.6), encoded by A3776_RS09185 and (A3776_RS21415 or A3776_RS06445).
- NADPH + H+ + 2-Aceto-2-hydroxybutanoate → NADP + 2,3-Dihydroxy-3-methylvalerate in the vegetative cytoplasm. ketol-acid reductoisomerase (2-Acetolactate) (EC 1.1.1.86), encoded by A3776_RS18560.
- NADP + 2,3-Dihydroxy-3-methylvalerate ⇌ NADPH + H+ + (R)-3-Hydroxy-3-methyl-2-oxopentanoate in the vegetative cytoplasm. (R)-2,3-Dihydroxy-3-methylpentanoate:NADP+ oxidoreductase (isomerizing) (EC 1.1.1.86), encoded by A3776_RS18560.
- 2,3-Dihydroxy-3-methylvalerate → H2O + 3MOP in the vegetative cytoplasm. (R)-2,3-Dihydroxy-3-methylpentanoate hydro-lyase (EC 4.2.1.9), encoded by A3776_RS21355.
- H2O + Pyruvate + Acetyl-CoA → CoA + H+ + D-Citramalate in the vegetative cytoplasm. rxn05109 (EC 2.3.1.182), encoded by A3776_RS11620.
- H+ + 2 Pyruvate → CO2 + ALCTT in the heterocyst cytoplasm. pyruvate:pyruvate acetaldehydetransferase (decarboxylating) (EC 2.2.1.6), encoded by A3776_RS09185 and (A3776_RS21415 or A3776_RS06445).
- H+ + NADPH + ALCTT → NADP + 2,3-Dihydroxy-isovalerate in the heterocyst cytoplasm. 2,3-Dihydroxy-3-methylbutanoate:NADP+ oxidoreductase (isomerizing) (EC 1.1.1.86), encoded by A3776_RS18560.
- 2,3-Dihydroxy-isovalerate → H2O + 3-Methyl-2-oxobutanoate in the heterocyst cytoplasm. 2,3-Dihydroxy-3-methylbutanoate hydro-lyase (EC 4.2.1.9), encoded by A3776_RS21355.
- H2O + Acetyl-CoA + 3-Methyl-2-oxobutanoate → H+ + CoA + 2-Isopropylmalate in the heterocyst cytoplasm. acetyl-CoA:3-methyl-2-oxobutanoate C-acetyltransferase (thioester-hydrolysing, carboxymethyl-forming) (EC 2.3.3.13, 4.1.3.12), encoded by A3776_RS01920 or A3776_RS12855 or A3776_RS11620.
- 2-Isopropylmalate ⇌ H2O + 2-Isopropylmaleate in the heterocyst cytoplasm. 2-Isopropylmalate hydro-lyase (EC 4.2.1.33), encoded by A3776_RS08885 and A3776_RS08890.
- 3-Isopropylmalate ⇌ H2O + 2-Isopropylmaleate in the heterocyst cytoplasm. 3-Isopropylmalate hydro-lyase (EC 4.2.1.33), encoded by A3776_RS08885 and A3776_RS08890.
- Pyruvate + L-Valine ⇌ L-Alanine + 3-Methyl-2-oxobutanoate in the heterocyst cytoplasm. L-Valine:pyruvate aminotransferase (EC 2.6.1.66), encoded by A3776_RS13260.
- NADP + 2,3-Dihydroxy-isovalerate ⇌ H+ + NADPH + 2-Oxo-3-hydroxyisovalerate in the heterocyst cytoplasm. (R)-2,3-Dihydroxy-3-methylbutanoate:NADP+ oxidoreductase (isomerizing) (EC 1.1.1.86), encoded by A3776_RS18560.
- NADH + CO2 + 2-Oxobutyrate ⇌ NAD + D-erythro-3-Methylmalate in the heterocyst cytoplasm. (2R,3S)-3-methylmalate:NAD+ oxidoreductase (EC 1.1.1.85), encoded by A3776_RS01705.
- H2O + Citraconate ⇌ D-erythro-3-Methylmalate in the heterocyst cytoplasm. rxn02751, encoded by A3776_RS08885 and A3776_RS08890.
- H2O + Citraconate → D-Citramalate in the heterocyst cytoplasm. (R)-2-Methylmalate hydro-lyase (EC 4.2.1.35), encoded by A3776_RS08885 and A3776_RS08890.
- NAD + 3-Isopropylmalate → H+ + NADH + 2-isopropyl-3-oxosuccinate in the heterocyst cytoplasm. 3-Isopropylmalate:NAD+ oxidoreductase (EC 1.1.1.85), encoded by A3776_RS01705.
- H+ + 2-isopropyl-3-oxosuccinate → CO2 + 4MOP in the heterocyst cytoplasm. 2-Oxo-4-methyl-3-carboxypentanoate decarboxylation, spontaneous (no gene).
- 2-Hydroxyethyl-ThPP + 2-Oxobutyrate ⇌ TPP + 2-Aceto-2-hydroxybutanoate in the heterocyst cytoplasm. (S)-2-Aceto-2-hydroxybutanoate pyruvate-lyase (carboxylating) (EC 2.2.1.6), encoded by A3776_RS09185 and (A3776_RS21415 or A3776_RS06445).
- H+ + NADPH + 2-Aceto-2-hydroxybutanoate → NADP + 2,3-Dihydroxy-3-methylvalerate in the heterocyst cytoplasm. ketol-acid reductoisomerase (2-Acetolactate) (EC 1.1.1.86), encoded by A3776_RS18560.
- NADP + 2,3-Dihydroxy-3-methylvalerate ⇌ H+ + NADPH + (R)-3-Hydroxy-3-methyl-2-oxopentanoate in the heterocyst cytoplasm. (R)-2,3-Dihydroxy-3-methylpentanoate:NADP+ oxidoreductase (isomerizing) (EC 1.1.1.86), encoded by A3776_RS18560.
- 2,3-Dihydroxy-3-methylvalerate → H2O + 3MOP in the heterocyst cytoplasm. (R)-2,3-Dihydroxy-3-methylpentanoate hydro-lyase (EC 4.2.1.9), encoded by A3776_RS21355.
- H2O + Pyruvate + Acetyl-CoA → H+ + CoA + D-Citramalate in the heterocyst cytoplasm. rxn05109 (EC 2.3.1.182), encoded by A3776_RS11620.

Genes: A3776_RS09185, A3776_RS21415, A3776_RS06445, A3776_RS01705, A3776_RS21355, A3776_RS01920, A3776_RS12855, A3776_RS11620, A3776_RS13260, A3776_RS18560, A3776_RS08885, A3776_RS08890